Andres (Talon-Jost/SynCom): ethanol degradation IV
Organism: an organism or community that the file does not name
30 reactions and 41 genes.

1. hydrogen-peroxide:hydrogen-peroxide oxidoreductase, EC 1.11.1.6, 1.11.1.21
   2 H2O2 => 2 H2O + O2  (cytosol)
   Genes: gnl_DSMZ_unitig_0_quiver_consensus_6124281_6122779 or gnl_DSMZ_unitig_0_quiver_consensus_6314165_6312720 or gnl_DSMZ_unitig_0_quiver_consensus_89225_91276

2. 2,5-dioxopentanoate:NADP+ 5-oxidoreductase, EC 1.2.1.26
   H2O + NADP + 2,5-Dioxopentanoate <=> 2 H+ + 2-Oxoglutarate + NADPH  (cytosol)
   Genes: gnl_DSMZ_unitig_0_quiver_consensus_1266793_1265372 or gnl_DSMZ_unitig_0_quiver_consensus_1271596_1270181 or gnl_DSMZ_unitig_0_quiver_consensus_2336076_2337554 or gnl_DSMZ_unitig_0_quiver_consensus_240730_242166 or gnl_DSMZ_unitig_0_quiver_consensus_2675802_2677316 or gnl_DSMZ_unitig_0_quiver_consensus_3129301_3130752 or gnl_DSMZ_unitig_0_quiver_consensus_3474543_3475964 or gnl_DSMZ_unitig_0_quiver_consensus_3929091_3930542 or gnl_DSMZ_unitig_0_quiver_consensus_398703_397282 or gnl_DSMZ_unitig_0_quiver_consensus_4062040_4060589 or gnl_DSMZ_unitig_0_quiver_consensus_4098407_4096932 or gnl_DSMZ_unitig_0_quiver_consensus_4192410_4190968 or gnl_DSMZ_unitig_0_quiver_consensus_4339104_4340543 or gnl_DSMZ_unitig_0_quiver_consensus_4456530_4457885 or gnl_DSMZ_unitig_0_quiver_consensus_5575875_5574460 or gnl_DSMZ_unitig_0_quiver_consensus_5932850_5931411 or gnl_DSMZ_unitig_0_quiver_consensus_6231957_6233459 or gnl_DSMZ_unitig_0_quiver_consensus_6529508_6530965 or gnl_DSMZ_unitig_0_quiver_consensus_6630116_6631471 or gnl_DSMZ_unitig_0_quiver_consensus_6859512_6858040 or gnl_DSMZ_unitig_0_quiver_consensus_819159_820610 or gnl_DSMZ_unitig_0_quiver_consensus_839521_840966

3. methanol:hydrogen-peroxide oxidoreductase, EC 1.11.1.6, 1.11.1.21
   H2O2 + Methanol => 2 H2O + Formaldehyde  (cytosol)
   Genes: gnl_DSMZ_unitig_0_quiver_consensus_4292582_4291680 or gnl_DSMZ_unitig_0_quiver_consensus_6124281_6122779 or gnl_DSMZ_unitig_0_quiver_consensus_6314165_6312720 or gnl_DSMZ_unitig_0_quiver_consensus_89225_91276

4. Acetaldehyde:NAD+ oxidoreductase, EC 1.2.1.5
   H2O + NAD + Acetaldehyde => 2 H+ + NADH + Acetate  (cytosol)
   Genes: gnl_DSMZ_unitig_0_quiver_consensus_1266793_1265372 or gnl_DSMZ_unitig_0_quiver_consensus_1271596_1270181 or gnl_DSMZ_unitig_0_quiver_consensus_2336076_2337554 or gnl_DSMZ_unitig_0_quiver_consensus_240730_242166 or gnl_DSMZ_unitig_0_quiver_consensus_2675802_2677316 or gnl_DSMZ_unitig_0_quiver_consensus_3129301_3130752 or gnl_DSMZ_unitig_0_quiver_consensus_3474489_3475952 or gnl_DSMZ_unitig_0_quiver_consensus_3929091_3930542 or gnl_DSMZ_unitig_0_quiver_consensus_398703_397282 or gnl_DSMZ_unitig_0_quiver_consensus_4062040_4060589 or gnl_DSMZ_unitig_0_quiver_consensus_4098407_4096932 or gnl_DSMZ_unitig_0_quiver_consensus_4192410_4190968 or gnl_DSMZ_unitig_0_quiver_consensus_4339104_4340543 or gnl_DSMZ_unitig_0_quiver_consensus_5575875_5574460 or gnl_DSMZ_unitig_0_quiver_consensus_5932850_5931411 or gnl_DSMZ_unitig_0_quiver_consensus_6231957_6233459 or gnl_DSMZ_unitig_0_quiver_consensus_6529508_6530965 or gnl_DSMZ_unitig_0_quiver_consensus_6630116_6631471 or gnl_DSMZ_unitig_0_quiver_consensus_6859512_6858040

5. Acetate:CoA ligase (AMP-forming), EC 6.2.1.1
   ATP + CoA + Acetate => PPi + H+ + AMP + Acetyl-CoA  (cytosol)
   Genes: gnl_DSMZ_unitig_0_quiver_consensus_3045587_3047449 or gnl_DSMZ_unitig_0_quiver_consensus_3622941_3621409 or gnl_DSMZ_unitig_0_quiver_consensus_4134854_4136794 or gnl_DSMZ_unitig_0_quiver_consensus_5189899_5187956 or gnl_DSMZ_unitig_0_quiver_consensus_6034804_6036738

6. ATP:acetate adenylyltransferase, EC 6.2.1.1
   ATP + Acetate => PPi + Acetyl adenylate  (cytosol)
   Genes: gnl_DSMZ_unitig_0_quiver_consensus_3045587_3047449 or gnl_DSMZ_unitig_0_quiver_consensus_3622941_3621409 or gnl_DSMZ_unitig_0_quiver_consensus_4134854_4136794 or gnl_DSMZ_unitig_0_quiver_consensus_5189899_5187956 or gnl_DSMZ_unitig_0_quiver_consensus_6034804_6036738

7. acetyl adenylate:CoA acetyltransferase, EC 6.2.1.1
   CoA + Acetyl adenylate => H+ + AMP + Acetyl-CoA  (cytosol)
   Genes: gnl_DSMZ_unitig_0_quiver_consensus_3045587_3047449 or gnl_DSMZ_unitig_0_quiver_consensus_3622941_3621409 or gnl_DSMZ_unitig_0_quiver_consensus_4134854_4136794 or gnl_DSMZ_unitig_0_quiver_consensus_5189899_5187956 or gnl_DSMZ_unitig_0_quiver_consensus_6034804_6036738

8. 3-aminopropanal:NAD+ oxidoreductase, EC 1.2.1.19, 1.5.1.35
   2 H+ + NADH + beta-Alanine <=> H2O + NAD + 3-Aminopropanal  (cytosol)
   Genes: gnl_DSMZ_unitig_0_quiver_consensus_1266793_1265372 or gnl_DSMZ_unitig_0_quiver_consensus_1271596_1270181 or gnl_DSMZ_unitig_0_quiver_consensus_2336076_2337554 or gnl_DSMZ_unitig_0_quiver_consensus_240730_242166 or gnl_DSMZ_unitig_0_quiver_consensus_2675802_2677316 or gnl_DSMZ_unitig_0_quiver_consensus_3129301_3130752 or gnl_DSMZ_unitig_0_quiver_consensus_3474489_3475952 or gnl_DSMZ_unitig_0_quiver_consensus_3929091_3930542 or gnl_DSMZ_unitig_0_quiver_consensus_398703_397282 or gnl_DSMZ_unitig_0_quiver_consensus_4062040_4060589 or gnl_DSMZ_unitig_0_quiver_consensus_4098407_4096932 or gnl_DSMZ_unitig_0_quiver_consensus_4192410_4190968 or gnl_DSMZ_unitig_0_quiver_consensus_4339104_4340543 or gnl_DSMZ_unitig_0_quiver_consensus_5575875_5574460 or gnl_DSMZ_unitig_0_quiver_consensus_5932850_5931411 or gnl_DSMZ_unitig_0_quiver_consensus_6231957_6233459 or gnl_DSMZ_unitig_0_quiver_consensus_6529508_6530965 or gnl_DSMZ_unitig_0_quiver_consensus_6630116_6631471 or gnl_DSMZ_unitig_0_quiver_consensus_6859512_6858040

9. D-Glyceraldehyde:NAD+ oxidoreductase, EC 1.2.1.3, 1.1.1.70
   H2O + NAD + D-Glyceraldehyde => 2 H+ + NADH + Glycerate  (cytosol)
   Genes: gnl_DSMZ_unitig_0_quiver_consensus_1266793_1265372 or gnl_DSMZ_unitig_0_quiver_consensus_1271596_1270181 or gnl_DSMZ_unitig_0_quiver_consensus_2336076_2337554 or gnl_DSMZ_unitig_0_quiver_consensus_240730_242166 or gnl_DSMZ_unitig_0_quiver_consensus_2675802_2677316 or gnl_DSMZ_unitig_0_quiver_consensus_3129301_3130752 or gnl_DSMZ_unitig_0_quiver_consensus_3474543_3475964 or gnl_DSMZ_unitig_0_quiver_consensus_3929091_3930542 or gnl_DSMZ_unitig_0_quiver_consensus_398718_397255 or gnl_DSMZ_unitig_0_quiver_consensus_4062040_4060589 or gnl_DSMZ_unitig_0_quiver_consensus_4098407_4096932 or gnl_DSMZ_unitig_0_quiver_consensus_4192410_4190968 or gnl_DSMZ_unitig_0_quiver_consensus_4339104_4340543 or gnl_DSMZ_unitig_0_quiver_consensus_5575875_5574460 or gnl_DSMZ_unitig_0_quiver_consensus_6231957_6233459 or gnl_DSMZ_unitig_0_quiver_consensus_6529508_6530965 or gnl_DSMZ_unitig_0_quiver_consensus_6630116_6631471 or gnl_DSMZ_unitig_0_quiver_consensus_6859512_6858040

10. 4-Aminobutyraldehyde:NAD+ oxidoreductase, EC 1.2.1.3, 1.1.1.70
   H2O + NADP + 4-Aminobutanal => 2 H+ + NADPH + GABA  (cytosol)
   Genes: gnl_DSMZ_unitig_0_quiver_consensus_1266793_1265372 or gnl_DSMZ_unitig_0_quiver_consensus_1271596_1270181 or gnl_DSMZ_unitig_0_quiver_consensus_2336076_2337554 or gnl_DSMZ_unitig_0_quiver_consensus_240730_242166 or gnl_DSMZ_unitig_0_quiver_consensus_2675802_2677316 or gnl_DSMZ_unitig_0_quiver_consensus_3129301_3130752 or gnl_DSMZ_unitig_0_quiver_consensus_3474543_3475964 or gnl_DSMZ_unitig_0_quiver_consensus_3929091_3930542 or gnl_DSMZ_unitig_0_quiver_consensus_398718_397255 or gnl_DSMZ_unitig_0_quiver_consensus_4062040_4060589 or gnl_DSMZ_unitig_0_quiver_consensus_4098407_4096932 or gnl_DSMZ_unitig_0_quiver_consensus_4192410_4190968 or gnl_DSMZ_unitig_0_quiver_consensus_4339104_4340543 or gnl_DSMZ_unitig_0_quiver_consensus_5575875_5574460 or gnl_DSMZ_unitig_0_quiver_consensus_6231957_6233459 or gnl_DSMZ_unitig_0_quiver_consensus_6529508_6530965 or gnl_DSMZ_unitig_0_quiver_consensus_6630116_6631471 or gnl_DSMZ_unitig_0_quiver_consensus_6859512_6858040

11. 4-aminobutanal:NAD+ 1-oxidoreductase, EC 1.2.1.19, 1.5.1.35
   H2O + NAD + 4-Aminobutanal => 2 H+ + NADH + GABA  (cytosol)
   Genes: gnl_DSMZ_unitig_0_quiver_consensus_1266793_1265372 or gnl_DSMZ_unitig_0_quiver_consensus_1271596_1270181 or gnl_DSMZ_unitig_0_quiver_consensus_2336076_2337554 or gnl_DSMZ_unitig_0_quiver_consensus_240730_242166 or gnl_DSMZ_unitig_0_quiver_consensus_2675802_2677316 or gnl_DSMZ_unitig_0_quiver_consensus_3129301_3130752 or gnl_DSMZ_unitig_0_quiver_consensus_3474543_3475964 or gnl_DSMZ_unitig_0_quiver_consensus_3929091_3930542 or gnl_DSMZ_unitig_0_quiver_consensus_398718_397255 or gnl_DSMZ_unitig_0_quiver_consensus_4062040_4060589 or gnl_DSMZ_unitig_0_quiver_consensus_4098407_4096932 or gnl_DSMZ_unitig_0_quiver_consensus_4192410_4190968 or gnl_DSMZ_unitig_0_quiver_consensus_4339104_4340543 or gnl_DSMZ_unitig_0_quiver_consensus_5575875_5574460 or gnl_DSMZ_unitig_0_quiver_consensus_5932829_5931387 or gnl_DSMZ_unitig_0_quiver_consensus_6231957_6233459 or gnl_DSMZ_unitig_0_quiver_consensus_6529508_6530965 or gnl_DSMZ_unitig_0_quiver_consensus_6630116_6631471 or gnl_DSMZ_unitig_0_quiver_consensus_6859512_6858040

12. Hydorogen-peroxide:hydrogen-peroxide oxidoreductase, EC 1.11.1.6
   3 O2 + 2 3-Hydroxyanthranilate => 3 H2O2 + Cinnavalininate  (cytosol)
   Genes: gnl_DSMZ_unitig_0_quiver_consensus_6124281_6122779 or gnl_DSMZ_unitig_0_quiver_consensus_6314165_6312720 or gnl_DSMZ_unitig_0_quiver_consensus_89216_91276

13. Indole-3-acetaldehyde:NAD+ oxidoreductase, EC 1.2.1.3, 1.1.1.70
   H2O + NAD + Indoleacetaldehyde <=> 2 H+ + NADH + Indoleacetate  (cytosol)
   Genes: gnl_DSMZ_unitig_0_quiver_consensus_1266793_1265372 or gnl_DSMZ_unitig_0_quiver_consensus_1271596_1270181 or gnl_DSMZ_unitig_0_quiver_consensus_2336076_2337554 or gnl_DSMZ_unitig_0_quiver_consensus_240730_242166 or gnl_DSMZ_unitig_0_quiver_consensus_2675802_2677316 or gnl_DSMZ_unitig_0_quiver_consensus_3129301_3130752 or gnl_DSMZ_unitig_0_quiver_consensus_3474543_3475964 or gnl_DSMZ_unitig_0_quiver_consensus_3929091_3930542 or gnl_DSMZ_unitig_0_quiver_consensus_398718_397255 or gnl_DSMZ_unitig_0_quiver_consensus_4062040_4060589 or gnl_DSMZ_unitig_0_quiver_consensus_4098407_4096932 or gnl_DSMZ_unitig_0_quiver_consensus_4192410_4190968 or gnl_DSMZ_unitig_0_quiver_consensus_4339104_4340543 or gnl_DSMZ_unitig_0_quiver_consensus_5575875_5574460 or gnl_DSMZ_unitig_0_quiver_consensus_6231957_6233459 or gnl_DSMZ_unitig_0_quiver_consensus_6529508_6530965 or gnl_DSMZ_unitig_0_quiver_consensus_6630116_6631471 or gnl_DSMZ_unitig_0_quiver_consensus_6859512_6858040

14. 2-Propyn-1-al:NAD+ oxidoreductase, EC 1.2.1.3, 1.1.1.70
   H2O + NAD + 2-Propyn-1-al <=> 2 H+ + NADH + Propynoate  (cytosol)
   Genes: gnl_DSMZ_unitig_0_quiver_consensus_1266793_1265372 or gnl_DSMZ_unitig_0_quiver_consensus_1271596_1270181 or gnl_DSMZ_unitig_0_quiver_consensus_2336076_2337554 or gnl_DSMZ_unitig_0_quiver_consensus_240730_242166 or gnl_DSMZ_unitig_0_quiver_consensus_2675802_2677316 or gnl_DSMZ_unitig_0_quiver_consensus_3129301_3130752 or gnl_DSMZ_unitig_0_quiver_consensus_3474543_3475964 or gnl_DSMZ_unitig_0_quiver_consensus_3929091_3930542 or gnl_DSMZ_unitig_0_quiver_consensus_398718_397255 or gnl_DSMZ_unitig_0_quiver_consensus_4062040_4060589 or gnl_DSMZ_unitig_0_quiver_consensus_4098407_4096932 or gnl_DSMZ_unitig_0_quiver_consensus_4192410_4190968 or gnl_DSMZ_unitig_0_quiver_consensus_4339104_4340543 or gnl_DSMZ_unitig_0_quiver_consensus_5575875_5574460 or gnl_DSMZ_unitig_0_quiver_consensus_6231957_6233459 or gnl_DSMZ_unitig_0_quiver_consensus_6529508_6530965 or gnl_DSMZ_unitig_0_quiver_consensus_6630116_6631471 or gnl_DSMZ_unitig_0_quiver_consensus_6859512_6858040

15. D-Glucuronolactone:NAD+ oxidoreductase, EC 1.2.1.3, 1.1.1.70
   2 H2O + NAD + Glucurone => 3 H+ + NADH + D-Glucarate  (cytosol)
   Genes: gnl_DSMZ_unitig_0_quiver_consensus_1266793_1265372 or gnl_DSMZ_unitig_0_quiver_consensus_1271596_1270181 or gnl_DSMZ_unitig_0_quiver_consensus_2336076_2337554 or gnl_DSMZ_unitig_0_quiver_consensus_240730_242166 or gnl_DSMZ_unitig_0_quiver_consensus_2675802_2677316 or gnl_DSMZ_unitig_0_quiver_consensus_3129301_3130752 or gnl_DSMZ_unitig_0_quiver_consensus_3474543_3475964 or gnl_DSMZ_unitig_0_quiver_consensus_3929091_3930542 or gnl_DSMZ_unitig_0_quiver_consensus_398718_397255 or gnl_DSMZ_unitig_0_quiver_consensus_4062040_4060589 or gnl_DSMZ_unitig_0_quiver_consensus_4098407_4096932 or gnl_DSMZ_unitig_0_quiver_consensus_4192410_4190968 or gnl_DSMZ_unitig_0_quiver_consensus_4339104_4340543 or gnl_DSMZ_unitig_0_quiver_consensus_5575875_5574460 or gnl_DSMZ_unitig_0_quiver_consensus_6231957_6233459 or gnl_DSMZ_unitig_0_quiver_consensus_6529508_6530965 or gnl_DSMZ_unitig_0_quiver_consensus_6630116_6631471 or gnl_DSMZ_unitig_0_quiver_consensus_6859512_6858040

16. 4-Trimethylammoniobutanal:NAD+ 1-oxidoreductase, EC 1.2.1.47
   H2O + NAD + 4-Trimethylammoniobutanal <=> 2 H+ + NADH + gamma-butyrobetaine  (cytosol)
   Genes: gnl_DSMZ_unitig_0_quiver_consensus_1266793_1265372 or gnl_DSMZ_unitig_0_quiver_consensus_1271599_1270178 or gnl_DSMZ_unitig_0_quiver_consensus_2336076_2337554 or gnl_DSMZ_unitig_0_quiver_consensus_240730_242166 or gnl_DSMZ_unitig_0_quiver_consensus_2675802_2677316 or gnl_DSMZ_unitig_0_quiver_consensus_3129301_3130752 or gnl_DSMZ_unitig_0_quiver_consensus_3474543_3475964 or gnl_DSMZ_unitig_0_quiver_consensus_3929091_3930542 or gnl_DSMZ_unitig_0_quiver_consensus_398703_397282 or gnl_DSMZ_unitig_0_quiver_consensus_4062040_4060589 or gnl_DSMZ_unitig_0_quiver_consensus_4098407_4096932 or gnl_DSMZ_unitig_0_quiver_consensus_4192410_4190968 or gnl_DSMZ_unitig_0_quiver_consensus_4339101_4340543 or gnl_DSMZ_unitig_0_quiver_consensus_4456539_4457882 or gnl_DSMZ_unitig_0_quiver_consensus_5575875_5574460 or gnl_DSMZ_unitig_0_quiver_consensus_5932829_5931387 or gnl_DSMZ_unitig_0_quiver_consensus_6231957_6233459 or gnl_DSMZ_unitig_0_quiver_consensus_6529508_6530965 or gnl_DSMZ_unitig_0_quiver_consensus_6630116_6631471 or gnl_DSMZ_unitig_0_quiver_consensus_6859512_6858040 or gnl_DSMZ_unitig_0_quiver_consensus_839521_840966

17. 3,4-Dihydroxyphenylacetaldehyde:NAD+ oxidoreductase, EC 1.2.1.5
   H2O + NAD + Protocatechuatealdehyde <=> 2 H+ + NADH + Homoprotocatechuate  (cytosol)
   Genes: gnl_DSMZ_unitig_0_quiver_consensus_1266850_1265372 or gnl_DSMZ_unitig_0_quiver_consensus_1271596_1270181 or gnl_DSMZ_unitig_0_quiver_consensus_2336076_2337554 or gnl_DSMZ_unitig_0_quiver_consensus_240730_242166 or gnl_DSMZ_unitig_0_quiver_consensus_2675802_2677316 or gnl_DSMZ_unitig_0_quiver_consensus_3129301_3130752 or gnl_DSMZ_unitig_0_quiver_consensus_3474489_3475952 or gnl_DSMZ_unitig_0_quiver_consensus_3929091_3930542 or gnl_DSMZ_unitig_0_quiver_consensus_398703_397282 or gnl_DSMZ_unitig_0_quiver_consensus_4062040_4060589 or gnl_DSMZ_unitig_0_quiver_consensus_4098407_4096932 or gnl_DSMZ_unitig_0_quiver_consensus_4192410_4190962 or gnl_DSMZ_unitig_0_quiver_consensus_4339104_4340543 or gnl_DSMZ_unitig_0_quiver_consensus_5575875_5574460 or gnl_DSMZ_unitig_0_quiver_consensus_5932829_5931387 or gnl_DSMZ_unitig_0_quiver_consensus_6231957_6233459 or gnl_DSMZ_unitig_0_quiver_consensus_6529499_6530944 or gnl_DSMZ_unitig_0_quiver_consensus_6630116_6631471 or gnl_DSMZ_unitig_0_quiver_consensus_6859512_6858040

18. (S)-Methylmalonate semialdehyde:NAD+ oxidoreductase, EC 1.2.1.3, 1.1.1.70
   H2O + NAD + 3-Oxo-2-methylpropanoate <=> 2 H+ + NADH + Methylmalonate  (cytosol)
   Genes: gnl_DSMZ_unitig_0_quiver_consensus_1266793_1265372 or gnl_DSMZ_unitig_0_quiver_consensus_1271596_1270181 or gnl_DSMZ_unitig_0_quiver_consensus_2336076_2337554 or gnl_DSMZ_unitig_0_quiver_consensus_240730_242166 or gnl_DSMZ_unitig_0_quiver_consensus_2675802_2677316 or gnl_DSMZ_unitig_0_quiver_consensus_3129301_3130752 or gnl_DSMZ_unitig_0_quiver_consensus_3474543_3475964 or gnl_DSMZ_unitig_0_quiver_consensus_3929091_3930542 or gnl_DSMZ_unitig_0_quiver_consensus_398718_397255 or gnl_DSMZ_unitig_0_quiver_consensus_4062040_4060589 or gnl_DSMZ_unitig_0_quiver_consensus_4098407_4096932 or gnl_DSMZ_unitig_0_quiver_consensus_4192410_4190968 or gnl_DSMZ_unitig_0_quiver_consensus_4339104_4340543 or gnl_DSMZ_unitig_0_quiver_consensus_5575875_5574460 or gnl_DSMZ_unitig_0_quiver_consensus_6231957_6233459 or gnl_DSMZ_unitig_0_quiver_consensus_6529508_6530965 or gnl_DSMZ_unitig_0_quiver_consensus_6630116_6631471 or gnl_DSMZ_unitig_0_quiver_consensus_6859512_6858040

19. Imidazole acetaldehyde:NAD+ oxidoreductase, EC 1.2.1.3, 1.1.1.70
   H2O + NAD + Imidazole acetaldehyde <=> 2 H+ + NADH + 4-Imidazoleacetate  (cytosol)
   Genes: gnl_DSMZ_unitig_0_quiver_consensus_1266793_1265372 or gnl_DSMZ_unitig_0_quiver_consensus_1271596_1270181 or gnl_DSMZ_unitig_0_quiver_consensus_2336076_2337554 or gnl_DSMZ_unitig_0_quiver_consensus_240730_242166 or gnl_DSMZ_unitig_0_quiver_consensus_2675802_2677316 or gnl_DSMZ_unitig_0_quiver_consensus_3129301_3130752 or gnl_DSMZ_unitig_0_quiver_consensus_3474543_3475964 or gnl_DSMZ_unitig_0_quiver_consensus_3929091_3930542 or gnl_DSMZ_unitig_0_quiver_consensus_398718_397255 or gnl_DSMZ_unitig_0_quiver_consensus_4062040_4060589 or gnl_DSMZ_unitig_0_quiver_consensus_4098407_4096932 or gnl_DSMZ_unitig_0_quiver_consensus_4192410_4190968 or gnl_DSMZ_unitig_0_quiver_consensus_4339104_4340543 or gnl_DSMZ_unitig_0_quiver_consensus_5575875_5574460 or gnl_DSMZ_unitig_0_quiver_consensus_6231957_6233459 or gnl_DSMZ_unitig_0_quiver_consensus_6529508_6530965 or gnl_DSMZ_unitig_0_quiver_consensus_6630116_6631471 or gnl_DSMZ_unitig_0_quiver_consensus_6859512_6858040

20. 3alpha,7alpha-Dihydroxy-5beta-cholestan-26-al:NAD+ oxidoreductase, EC 1.2.1.3, 1.1.1.70
   H2O + NAD + 3alpha,7alpha-Dihydroxy-5beta-cholestan-26-al <=> 2 H+ + NADH + 3alpha,7alpha-Dihydroxy-5beta-cholestanate  (cytosol)
   Genes: gnl_DSMZ_unitig_0_quiver_consensus_1266793_1265372 or gnl_DSMZ_unitig_0_quiver_consensus_1271596_1270181 or gnl_DSMZ_unitig_0_quiver_consensus_2336076_2337554 or gnl_DSMZ_unitig_0_quiver_consensus_240730_242166 or gnl_DSMZ_unitig_0_quiver_consensus_2675802_2677316 or gnl_DSMZ_unitig_0_quiver_consensus_3129301_3130752 or gnl_DSMZ_unitig_0_quiver_consensus_3474543_3475964 or gnl_DSMZ_unitig_0_quiver_consensus_3929091_3930542 or gnl_DSMZ_unitig_0_quiver_consensus_398718_397255 or gnl_DSMZ_unitig_0_quiver_consensus_4062040_4060589 or gnl_DSMZ_unitig_0_quiver_consensus_4098407_4096932 or gnl_DSMZ_unitig_0_quiver_consensus_4192410_4190968 or gnl_DSMZ_unitig_0_quiver_consensus_4339104_4340543 or gnl_DSMZ_unitig_0_quiver_consensus_5575875_5574460 or gnl_DSMZ_unitig_0_quiver_consensus_6231957_6233459 or gnl_DSMZ_unitig_0_quiver_consensus_6529508_6530965 or gnl_DSMZ_unitig_0_quiver_consensus_6630116_6631471 or gnl_DSMZ_unitig_0_quiver_consensus_6859512_6858040

21. 3,4-Dihydroxymandelaldehyde:NAD+ oxidoreductase, EC 1.2.1.5
   H2O + NAD + 3,4-Dihydroxymandelaldehyde <=> 2 H+ + NADH + Dihydroxymandelic acid  (cytosol)
   Genes: gnl_DSMZ_unitig_0_quiver_consensus_1266793_1265372 or gnl_DSMZ_unitig_0_quiver_consensus_1271596_1270181 or gnl_DSMZ_unitig_0_quiver_consensus_2336076_2337554 or gnl_DSMZ_unitig_0_quiver_consensus_240730_242166 or gnl_DSMZ_unitig_0_quiver_consensus_2675802_2677316 or gnl_DSMZ_unitig_0_quiver_consensus_3129301_3130752 or gnl_DSMZ_unitig_0_quiver_consensus_3474489_3475952 or gnl_DSMZ_unitig_0_quiver_consensus_3929091_3930542 or gnl_DSMZ_unitig_0_quiver_consensus_398703_397282 or gnl_DSMZ_unitig_0_quiver_consensus_4062040_4060589 or gnl_DSMZ_unitig_0_quiver_consensus_4098407_4096932 or gnl_DSMZ_unitig_0_quiver_consensus_4192410_4190968 or gnl_DSMZ_unitig_0_quiver_consensus_4339104_4340543 or gnl_DSMZ_unitig_0_quiver_consensus_5575875_5574460 or gnl_DSMZ_unitig_0_quiver_consensus_5932850_5931411 or gnl_DSMZ_unitig_0_quiver_consensus_6231957_6233459 or gnl_DSMZ_unitig_0_quiver_consensus_6529508_6530965 or gnl_DSMZ_unitig_0_quiver_consensus_6630116_6631471 or gnl_DSMZ_unitig_0_quiver_consensus_6859512_6858040

22. 3-Methoxy-4-hydroxyphenylglycolaldehyde:NAD+ oxidoreductase, EC 1.2.1.5
   H2O + NAD + 3-Methoxy-4-hydroxyphenylglycolaldehyde <=> 2 H+ + NADH + Vanillylmandelic acid  (cytosol)
   Genes: gnl_DSMZ_unitig_0_quiver_consensus_1266793_1265372 or gnl_DSMZ_unitig_0_quiver_consensus_1271596_1270181 or gnl_DSMZ_unitig_0_quiver_consensus_2336076_2337554 or gnl_DSMZ_unitig_0_quiver_consensus_240730_242166 or gnl_DSMZ_unitig_0_quiver_consensus_2675802_2677316 or gnl_DSMZ_unitig_0_quiver_consensus_3129301_3130752 or gnl_DSMZ_unitig_0_quiver_consensus_3474489_3475952 or gnl_DSMZ_unitig_0_quiver_consensus_3929091_3930542 or gnl_DSMZ_unitig_0_quiver_consensus_398703_397282 or gnl_DSMZ_unitig_0_quiver_consensus_4062040_4060589 or gnl_DSMZ_unitig_0_quiver_consensus_4098407_4096932 or gnl_DSMZ_unitig_0_quiver_consensus_4192410_4190968 or gnl_DSMZ_unitig_0_quiver_consensus_4339104_4340543 or gnl_DSMZ_unitig_0_quiver_consensus_5575875_5574460 or gnl_DSMZ_unitig_0_quiver_consensus_5932850_5931411 or gnl_DSMZ_unitig_0_quiver_consensus_6231957_6233459 or gnl_DSMZ_unitig_0_quiver_consensus_6529508_6530965 or gnl_DSMZ_unitig_0_quiver_consensus_6630116_6631471 or gnl_DSMZ_unitig_0_quiver_consensus_6859512_6858040

23. 5-Hydroxyindoleacetaldehyde:NAD+ oxidoreductase, EC 1.2.1.3, 1.1.1.70
   H2O + NAD + 5-Hydroxyindoleacetaldehyde <=> 2 H+ + NADH + 5-Hydroxyindoleacetate  (cytosol)
   Genes: gnl_DSMZ_unitig_0_quiver_consensus_1266793_1265372 or gnl_DSMZ_unitig_0_quiver_consensus_1271596_1270181 or gnl_DSMZ_unitig_0_quiver_consensus_2336076_2337554 or gnl_DSMZ_unitig_0_quiver_consensus_240730_242166 or gnl_DSMZ_unitig_0_quiver_consensus_2675802_2677316 or gnl_DSMZ_unitig_0_quiver_consensus_3129301_3130752 or gnl_DSMZ_unitig_0_quiver_consensus_3474543_3475964 or gnl_DSMZ_unitig_0_quiver_consensus_3929091_3930542 or gnl_DSMZ_unitig_0_quiver_consensus_398718_397255 or gnl_DSMZ_unitig_0_quiver_consensus_4062040_4060589 or gnl_DSMZ_unitig_0_quiver_consensus_4098407_4096932 or gnl_DSMZ_unitig_0_quiver_consensus_4192410_4190968 or gnl_DSMZ_unitig_0_quiver_consensus_4339104_4340543 or gnl_DSMZ_unitig_0_quiver_consensus_5575875_5574460 or gnl_DSMZ_unitig_0_quiver_consensus_6231957_6233459 or gnl_DSMZ_unitig_0_quiver_consensus_6529508_6530965 or gnl_DSMZ_unitig_0_quiver_consensus_6630116_6631471 or gnl_DSMZ_unitig_0_quiver_consensus_6859512_6858040

24. N4-Acetylaminobutanal:NAD+ oxidoreductase, EC 1.2.1.3, 1.1.1.70
   H2O + NAD + N4-Acetylaminobutanal <=> 2 H+ + NADH + 4-Acetamidobutanoate  (cytosol)
   Genes: gnl_DSMZ_unitig_0_quiver_consensus_1266793_1265372 or gnl_DSMZ_unitig_0_quiver_consensus_1271596_1270181 or gnl_DSMZ_unitig_0_quiver_consensus_2336076_2337554 or gnl_DSMZ_unitig_0_quiver_consensus_240730_242166 or gnl_DSMZ_unitig_0_quiver_consensus_2675802_2677316 or gnl_DSMZ_unitig_0_quiver_consensus_3129301_3130752 or gnl_DSMZ_unitig_0_quiver_consensus_3474543_3475964 or gnl_DSMZ_unitig_0_quiver_consensus_3929091_3930542 or gnl_DSMZ_unitig_0_quiver_consensus_398718_397255 or gnl_DSMZ_unitig_0_quiver_consensus_4062040_4060589 or gnl_DSMZ_unitig_0_quiver_consensus_4098407_4096932 or gnl_DSMZ_unitig_0_quiver_consensus_4192410_4190968 or gnl_DSMZ_unitig_0_quiver_consensus_4339104_4340543 or gnl_DSMZ_unitig_0_quiver_consensus_5575875_5574460 or gnl_DSMZ_unitig_0_quiver_consensus_6231957_6233459 or gnl_DSMZ_unitig_0_quiver_consensus_6529508_6530965 or gnl_DSMZ_unitig_0_quiver_consensus_6630116_6631471 or gnl_DSMZ_unitig_0_quiver_consensus_6859512_6858040

25. Chloroacetaldehyde:NAD+ oxidoreductase, EC 1.2.1.3, 1.1.1.70
   H2O + NAD + 2-Chloroethanal <=> 2 H+ + NADH + Chloroacetic acid  (cytosol)
   Genes: gnl_DSMZ_unitig_0_quiver_consensus_1266793_1265372 or gnl_DSMZ_unitig_0_quiver_consensus_1271596_1270181 or gnl_DSMZ_unitig_0_quiver_consensus_2336076_2337554 or gnl_DSMZ_unitig_0_quiver_consensus_240730_242166 or gnl_DSMZ_unitig_0_quiver_consensus_2675802_2677316 or gnl_DSMZ_unitig_0_quiver_consensus_3129301_3130752 or gnl_DSMZ_unitig_0_quiver_consensus_3474543_3475964 or gnl_DSMZ_unitig_0_quiver_consensus_3929091_3930542 or gnl_DSMZ_unitig_0_quiver_consensus_398718_397255 or gnl_DSMZ_unitig_0_quiver_consensus_4062040_4060589 or gnl_DSMZ_unitig_0_quiver_consensus_4098407_4096932 or gnl_DSMZ_unitig_0_quiver_consensus_4192410_4190968 or gnl_DSMZ_unitig_0_quiver_consensus_4339104_4340543 or gnl_DSMZ_unitig_0_quiver_consensus_5575875_5574460 or gnl_DSMZ_unitig_0_quiver_consensus_6231957_6233459 or gnl_DSMZ_unitig_0_quiver_consensus_6529508_6530965 or gnl_DSMZ_unitig_0_quiver_consensus_6630116_6631471 or gnl_DSMZ_unitig_0_quiver_consensus_6859512_6858040

26. Aldehyde:NAD+ oxidoreductase, EC 1.2.1.3, 1.1.1.70
   H2O + NAD + Perillaldehyde <=> 2 H+ + NADH + Perillic acid  (cytosol)
   Genes: gnl_DSMZ_unitig_0_quiver_consensus_1266793_1265372 or gnl_DSMZ_unitig_0_quiver_consensus_1271596_1270181 or gnl_DSMZ_unitig_0_quiver_consensus_2336076_2337554 or gnl_DSMZ_unitig_0_quiver_consensus_240730_242166 or gnl_DSMZ_unitig_0_quiver_consensus_2675802_2677316 or gnl_DSMZ_unitig_0_quiver_consensus_3129301_3130752 or gnl_DSMZ_unitig_0_quiver_consensus_3474543_3475964 or gnl_DSMZ_unitig_0_quiver_consensus_3929091_3930542 or gnl_DSMZ_unitig_0_quiver_consensus_398718_397255 or gnl_DSMZ_unitig_0_quiver_consensus_4062040_4060589 or gnl_DSMZ_unitig_0_quiver_consensus_4098407_4096932 or gnl_DSMZ_unitig_0_quiver_consensus_4192410_4190968 or gnl_DSMZ_unitig_0_quiver_consensus_4339104_4340543 or gnl_DSMZ_unitig_0_quiver_consensus_5575875_5574460 or gnl_DSMZ_unitig_0_quiver_consensus_6231957_6233459 or gnl_DSMZ_unitig_0_quiver_consensus_6529508_6530965 or gnl_DSMZ_unitig_0_quiver_consensus_6630116_6631471 or gnl_DSMZ_unitig_0_quiver_consensus_6859512_6858040

27. 1-octanal dehydrogenase (NAD+), EC 1.2.1.3, 1.1.1.70
   H2O + NAD + octanal <=> 2 H+ + NADH + octanoate  (cytosol)
   Genes: gnl_DSMZ_unitig_0_quiver_consensus_1266793_1265372 or gnl_DSMZ_unitig_0_quiver_consensus_1271596_1270181 or gnl_DSMZ_unitig_0_quiver_consensus_2336076_2337554 or gnl_DSMZ_unitig_0_quiver_consensus_240730_242166 or gnl_DSMZ_unitig_0_quiver_consensus_2675802_2677316 or gnl_DSMZ_unitig_0_quiver_consensus_3129301_3130752 or gnl_DSMZ_unitig_0_quiver_consensus_3474543_3475964 or gnl_DSMZ_unitig_0_quiver_consensus_3929091_3930542 or gnl_DSMZ_unitig_0_quiver_consensus_398718_397255 or gnl_DSMZ_unitig_0_quiver_consensus_4062040_4060589 or gnl_DSMZ_unitig_0_quiver_consensus_4098407_4096932 or gnl_DSMZ_unitig_0_quiver_consensus_4192410_4190968 or gnl_DSMZ_unitig_0_quiver_consensus_4339104_4340543 or gnl_DSMZ_unitig_0_quiver_consensus_5575875_5574460 or gnl_DSMZ_unitig_0_quiver_consensus_6231957_6233459 or gnl_DSMZ_unitig_0_quiver_consensus_6529508_6530965 or gnl_DSMZ_unitig_0_quiver_consensus_6630116_6631471 or gnl_DSMZ_unitig_0_quiver_consensus_6859512_6858040

28. fatty aldehyde dehydrogenase, EC 1.2.1.3, 1.1.1.70
   H2O + NAD + 1-Octanal <=> 2 H+ + NADH + octanoate  (cytosol)
   Genes: gnl_DSMZ_unitig_0_quiver_consensus_1266793_1265372 or gnl_DSMZ_unitig_0_quiver_consensus_1271596_1270181 or gnl_DSMZ_unitig_0_quiver_consensus_2336076_2337554 or gnl_DSMZ_unitig_0_quiver_consensus_240730_242166 or gnl_DSMZ_unitig_0_quiver_consensus_2675802_2677316 or gnl_DSMZ_unitig_0_quiver_consensus_3129301_3130752 or gnl_DSMZ_unitig_0_quiver_consensus_3474543_3475964 or gnl_DSMZ_unitig_0_quiver_consensus_3929091_3930542 or gnl_DSMZ_unitig_0_quiver_consensus_398718_397255 or gnl_DSMZ_unitig_0_quiver_consensus_4062040_4060589 or gnl_DSMZ_unitig_0_quiver_consensus_4098407_4096932 or gnl_DSMZ_unitig_0_quiver_consensus_4192410_4190968 or gnl_DSMZ_unitig_0_quiver_consensus_4339104_4340543 or gnl_DSMZ_unitig_0_quiver_consensus_5575875_5574460 or gnl_DSMZ_unitig_0_quiver_consensus_6231957_6233459 or gnl_DSMZ_unitig_0_quiver_consensus_6529508_6530965 or gnl_DSMZ_unitig_0_quiver_consensus_6630116_6631471 or gnl_DSMZ_unitig_0_quiver_consensus_6859512_6858040

29. Hydorogen-peroxide:hydrogen-peroxide oxidoreductase, EC 1.11.1.6, 1.11.1.21
   4 O2 + 2 3-Hydroxyanthranilate => 2 H+ + 2 H2O2 + 2 O2- + Cinnavalininate  (cytosol)
   Genes: gnl_DSMZ_unitig_0_quiver_consensus_6124281_6122779 or gnl_DSMZ_unitig_0_quiver_consensus_6314165_6312720 or gnl_DSMZ_unitig_0_quiver_consensus_89225_91276

30. 3-Butyn-1-al:NAD+ oxidoreductase, EC 1.2.1.3, 1.1.1.70
   H2O + NAD + 3-Butyn-1-al <=> 2 H+ + NADH + 3-Butynoate  (cytosol)
   Genes: gnl_DSMZ_unitig_0_quiver_consensus_1266793_1265372 or gnl_DSMZ_unitig_0_quiver_consensus_1271596_1270181 or gnl_DSMZ_unitig_0_quiver_consensus_2336076_2337554 or gnl_DSMZ_unitig_0_quiver_consensus_240730_242166 or gnl_DSMZ_unitig_0_quiver_consensus_2675802_2677316 or gnl_DSMZ_unitig_0_quiver_consensus_3129301_3130752 or gnl_DSMZ_unitig_0_quiver_consensus_3474543_3475964 or gnl_DSMZ_unitig_0_quiver_consensus_3929091_3930542 or gnl_DSMZ_unitig_0_quiver_consensus_398718_397255 or gnl_DSMZ_unitig_0_quiver_consensus_4062040_4060589 or gnl_DSMZ_unitig_0_quiver_consensus_4098407_4096932 or gnl_DSMZ_unitig_0_quiver_consensus_4192410_4190968 or gnl_DSMZ_unitig_0_quiver_consensus_4339104_4340543 or gnl_DSMZ_unitig_0_quiver_consensus_5575875_5574460 or gnl_DSMZ_unitig_0_quiver_consensus_6231957_6233459 or gnl_DSMZ_unitig_0_quiver_consensus_6529508_6530965 or gnl_DSMZ_unitig_0_quiver_consensus_6630116_6631471 or gnl_DSMZ_unitig_0_quiver_consensus_6859512_6858040